Microbial metabolism in diverse environments - Burkholderia territorii (part 1 of 3)
KEGG pathway btei01120
Organism: Burkholderia territorii (Prokaryotes > Bacteria > Betaproteobacteria > Burkholderia)
Projected from a reference pathway through KEGG orthologs, so not all of it need apply to this organism.
Class: Pathway map

[Catechol meta-cleavage, catechol => acetyl-CoA / 4-methylcatechol => propanoyl-CoA (module M00569, complete in this genome)]
Step 1: Catechol <=> 2-Hydroxymuconate semialdehyde. Catechol + Oxygen <=> 2-Hydroxymuconate semialdehyde (R00816, EC 1.13.11.2). Catalysed by catechol 2,3-dioxygenase: WS51_00545.
Step 2: 2-Hydroxymuconate semialdehyde <=> 2-Hydroxymuconate. 2-Hydroxymuconate semialdehyde + NAD+ + H2O <=> 2-Hydroxymuconate + NADH + H+ (R02762, EC 1.2.1.85). Catalysed by aminomuconate-semialdehyde/2-hydroxymuconate-6-semialdehyde dehydrogenase: WS51_00555.
Step 3: 2-Hydroxymuconate <=> gamma-Oxalocrotonate (R03966, EC 5.3.2.6). Catalysed by 4-oxalocrotonate tautomerase: WS51_00580, WS51_01705, WS51_02715, WS51_06675.
Step 4: gamma-Oxalocrotonate <=> 2-Hydroxy-2,4-pentadienoate. gamma-Oxalocrotonate <=> 2-Hydroxy-2,4-pentadienoate + CO2 (R02602, EC 4.1.1.77). Catalysed by 2-oxo-3-hexenedioate decarboxylase: WS51_00575.
- Alternative to steps 2-4: 2-Hydroxymuconate semialdehyde <=> 2-Hydroxy-2,4-pentadienoate. 2-Hydroxy-2,4-pentadienoate + Formate <=> 2-Hydroxymuconate semialdehyde + H2O (R02604, EC 3.7.1.9). Catalysed by 2-hydroxymuconate-semialdehyde hydrolase: WS51_00585.
Step 5: 2-Hydroxy-2,4-pentadienoate <=> 4-Hydroxy-2-oxopentanoate. 2-Hydroxy-2,4-pentadienoate + H2O <=> 4-Hydroxy-2-oxopentanoate (R02601, EC 4.2.1.80). Catalysed by 2-oxopent-4-enoate/cis-2-oxohex-4-enoate hydratase: WS51_00560, WS51_05695.
Step 6: 4-Hydroxy-2-oxopentanoate <=> Pyruvate + Acetaldehyde. Acetaldehyde + Pyruvate <=> 4-Hydroxy-2-oxopentanoate (R00750, EC 4.1.3.39). Catalysed by 4-hydroxy-2-oxovalerate/4-hydroxy-2-oxohexanoate aldolase: WS51_00570, WS51_05705.
Step 7: Acetaldehyde <=> Acetyl-CoA. Acetaldehyde + CoA + NAD+ <=> Acetyl-CoA + NADH + H+ (R00228, EC 1.2.1.10). Catalysed by acetaldehyde/propanal dehydrogenase: WS51_00565, WS51_05700.
Step 8: New starting compound: 4-Methylcatechol <=> 2-Hydroxy-5-methyl-cis,cis-muconic semialdehyde. 4-Methylcatechol + Oxygen <=> 2-Hydroxy-5-methyl-cis,cis-muconic semialdehyde (R05295, EC 1.13.11.2). Catalysed by catechol 2,3-dioxygenase: WS51_00545.
Step 9: 2-Hydroxy-5-methyl-cis,cis-muconic semialdehyde <=> 2-Hydroxy-5-methyl-cis,cis-muconate. 2-Hydroxy-5-methyl-cis,cis-muconic semialdehyde + NAD+ + H2O <=> 2-Hydroxy-5-methyl-cis,cis-muconate + NADH + H+ (R05353, EC 1.2.1.85). Catalysed by aminomuconate-semialdehyde/2-hydroxymuconate-6-semialdehyde dehydrogenase: WS51_00555.
Step 10: 2-Hydroxy-5-methyl-cis,cis-muconate <=> 2-Oxo-5-methyl-cis-muconate (R05389, EC 5.3.2.6). Catalysed by 4-oxalocrotonate tautomerase: WS51_00580, WS51_01705, WS51_02715, WS51_06675.
Step 11: 2-Oxo-5-methyl-cis-muconate <=> 2-Hydroxy-cis-hex-2,4-dienoate. 2-Oxo-5-methyl-cis-muconate <=> 2-Hydroxy-cis-hex-2,4-dienoate + CO2 (R05374, EC 4.1.1.77). Catalysed by 2-oxo-3-hexenedioate decarboxylase: WS51_00575.
- Alternative to steps 9-11: 2-Hydroxy-5-methyl-cis,cis-muconic semialdehyde <=> 2-Hydroxy-cis-hex-2,4-dienoate. 2-Hydroxy-5-methyl-cis,cis-muconic semialdehyde + H2O <=> Formate + 2-Hydroxy-cis-hex-2,4-dienoate (R05865, EC 3.7.1.9). Catalysed by 2-hydroxymuconate-semialdehyde hydrolase: WS51_00585.
Step 12: 2-Hydroxy-cis-hex-2,4-dienoate <=> 4-Hydroxy-2-oxohexanoic acid. 2-Hydroxy-cis-hex-2,4-dienoate + H2O <=> 4-Hydroxy-2-oxohexanoic acid (R05864, EC 4.2.1.132). Catalysed by 2-oxopent-4-enoate/cis-2-oxohex-4-enoate hydratase: WS51_00560, WS51_05695.
Step 13: 4-Hydroxy-2-oxohexanoic acid <=> Pyruvate + Propanal. Propanal + Pyruvate <=> 4-Hydroxy-2-oxohexanoic acid (R05298, EC 4.1.3.43). Catalysed by 4-hydroxy-2-oxovalerate/4-hydroxy-2-oxohexanoate aldolase: WS51_00570, WS51_05705.
Step 14: Propanal <=> Propanoyl-CoA. Propanal + NAD+ + CoA <=> Propanoyl-CoA + NADH + H+ (R09097, EC 1.2.1.87). Catalysed by acetaldehyde/propanal dehydrogenase: WS51_00565, WS51_05700.

[Pentose phosphate pathway (Pentose phosphate cycle) (module M00004, complete in this genome)]
Step 1: beta-D-Glucose 6-phosphate <=> D-Glucono-1,5-lactone 6-phosphate. beta-D-Glucose 6-phosphate + NADP+ <=> D-Glucono-1,5-lactone 6-phosphate + NADPH + H+ (R02736, EC 1.1.1.363, 1.1.1.49). Catalysed by glucose-6-phosphate 1-dehydrogenase: WS51_09805, WS51_15040. Alternatively: beta-D-Glucose 6-phosphate + NAD+ <=> D-Glucono-1,5-lactone 6-phosphate + NADH + H+ (R10907, EC 1.1.1.363). Catalysed by glucose-6-phosphate 1-dehydrogenase: WS51_09805, WS51_15040.
Step 2: D-Glucono-1,5-lactone 6-phosphate <=> 6-Phospho-D-gluconate. D-Glucono-1,5-lactone 6-phosphate + H2O <=> 6-Phospho-D-gluconate (R02035, EC 3.1.1.31). Catalysed by 6-phosphogluconolactonase: WS51_15035; 6-phosphogluconolactonase: WS51_21285, WS51_22000.
Step 3: 6-Phospho-D-gluconate <=> D-Ribulose 5-phosphate. 6-Phospho-D-gluconate + NADP+ <=> D-Ribulose 5-phosphate + CO2 + NADPH + H+ (R01528, EC 1.1.1.44). Catalysed by 6-phosphogluconate dehydrogenase: WS51_02975. Alternatively: 6-Phospho-D-gluconate + NAD+ <=> D-Ribulose 5-phosphate + CO2 + NADH + H+ (R10221, EC 1.1.1.343). Catalysed by 6-phosphogluconate dehydrogenase: WS51_02975.
Step 4: D-Ribulose 5-phosphate <=> D-Xylulose 5-phosphate (R01529, EC 5.1.3.1). Catalysed by ribulose-phosphate 3-epimerase: WS51_13025.
Step 5: From the product of step 3: D-Ribulose 5-phosphate <=> D-Ribose 5-phosphate. D-Ribose 5-phosphate <=> D-Ribulose 5-phosphate (R01056, EC 5.3.1.6). Catalysed by ribose 5-phosphate isomerase A: WS51_18020.
Step 6: D-Ribose 5-phosphate + D-Xylulose 5-phosphate <=> Sedoheptulose 7-phosphate + D-Glyceraldehyde 3-phosphate. Sedoheptulose 7-phosphate + D-Glyceraldehyde 3-phosphate <=> D-Ribose 5-phosphate + D-Xylulose 5-phosphate (R01641, EC 2.2.1.1). Catalysed by transketolase: WS51_13530.
Step 7: Sedoheptulose 7-phosphate + D-Glyceraldehyde 3-phosphate <=> D-Erythrose 4-phosphate + D-Fructose 6-phosphate (R08575, EC 2.2.1.2). Catalysed by transaldolase: WS51_22065.
Step 8: D-Erythrose 4-phosphate + D-Xylulose 5-phosphate <=> D-Fructose 6-phosphate + D-Glyceraldehyde 3-phosphate. D-Fructose 6-phosphate + D-Glyceraldehyde 3-phosphate <=> D-Erythrose 4-phosphate + D-Xylulose 5-phosphate (R01067, EC 2.2.1.1). Catalysed by transketolase: WS51_13530.
Step 9: D-Fructose 6-phosphate <=> alpha-D-Glucose 6-phosphate. alpha-D-Glucose 6-phosphate <=> D-Fructose 6-phosphate (R13199, EC 5.3.1.9). Catalysed by glucose-6-phosphate isomerase: WS51_19970.
Step 10: alpha-D-Glucose 6-phosphate <=> beta-D-Glucose 6-phosphate (R02739, EC 5.3.1.9). Catalysed by glucose-6-phosphate isomerase: WS51_19970.

[Benzoate degradation, benzoate => catechol / methylbenzoate => methylcatechol (module M00551, complete in this genome)]
Step 1: Benzoate <=> (1R,6S)-1,6-Dihydroxycyclohexa-2,4-diene-1-carboxylate. Benzoate + NADH + H+ + Oxygen <=> (1R,6S)-1,6-Dihydroxycyclohexa-2,4-diene-1-carboxylate + NAD+ (R05621, EC 1.14.12.10). Catalysed by benzoate/toluate 1,2-dioxygenase subunit alpha: WS51_27250; benzoate/toluate 1,2-dioxygenase subunit beta: WS51_27255; benzoate/toluate 1,2-dioxygenase reductase component: WS51_27260.
Step 2: (1R,6S)-1,6-Dihydroxycyclohexa-2,4-diene-1-carboxylate <=> Catechol. (1R,6S)-1,6-Dihydroxycyclohexa-2,4-diene-1-carboxylate + NAD+ <=> Catechol + NADH + CO2 + H+ (R00813, EC 1.3.1.25). Catalysed by dihydroxycyclohexadiene carboxylate dehydrogenase: benD (WS51_27265).
Step 3: New starting compound: Toluate <=> cis-1,2-Dihydroxy-4-methylcyclohexa-3,5-diene-1-carboxylate. Toluate + Oxygen + NADH + H+ <=> cis-1,2-Dihydroxy-4-methylcyclohexa-3,5-diene-1-carboxylate + NAD+ (R05290, EC 1.14.12.-). Catalysed by benzoate/toluate 1,2-dioxygenase subunit alpha: WS51_27250; benzoate/toluate 1,2-dioxygenase subunit beta: WS51_27255; benzoate/toluate 1,2-dioxygenase reductase component: WS51_27260.
Step 4: cis-1,2-Dihydroxy-4-methylcyclohexa-3,5-diene-1-carboxylate <=> 4-Methylcatechol. cis-1,2-Dihydroxy-4-methylcyclohexa-3,5-diene-1-carboxylate + NAD+ <=> 4-Methylcatechol + CO2 + NADH + H+ (R05292, EC 1.3.1.67). Catalysed by dihydroxycyclohexadiene carboxylate dehydrogenase: benD.
Step 5: New starting compound: o-Toluate <=> 1,2-Dihydroxy-6-methylcyclohexa-3,5-dienecarboxylate. o-Toluate + Oxygen + NADH + H+ <=> 1,2-Dihydroxy-6-methylcyclohexa-3,5-dienecarboxylate + NAD+ (R05428, EC 1.14.12.-). Catalysed by benzoate/toluate 1,2-dioxygenase subunit alpha: WS51_27250; benzoate/toluate 1,2-dioxygenase subunit beta: WS51_27255; benzoate/toluate 1,2-dioxygenase reductase component: WS51_27260.
Step 6: 1,2-Dihydroxy-6-methylcyclohexa-3,5-dienecarboxylate <=> 2,3-Dihydroxytoluene. 1,2-Dihydroxy-6-methylcyclohexa-3,5-dienecarboxylate + NAD+ <=> 2,3-Dihydroxytoluene + NADH + CO2 + H+ (R05314, EC 1.3.1.68). Catalysed by dihydroxycyclohexadiene carboxylate dehydrogenase: benD.
Step 7: New starting compound: m-Methylbenzoate <=> 1,6-Dihydroxy-5-methylcyclohexa-2,4-dienecarboxylate. m-Methylbenzoate + NADH + Oxygen + H+ <=> 1,6-Dihydroxy-5-methylcyclohexa-2,4-dienecarboxylate + NAD+ (R05665, EC 1.14.12.-). Catalysed by benzoate/toluate 1,2-dioxygenase subunit alpha: WS51_27250; benzoate/toluate 1,2-dioxygenase subunit beta: WS51_27255; benzoate/toluate 1,2-dioxygenase reductase component: WS51_27260.
Step 8: 1,6-Dihydroxy-5-methylcyclohexa-2,4-dienecarboxylate <=> 2,3-Dihydroxytoluene. 1,6-Dihydroxy-5-methylcyclohexa-2,4-dienecarboxylate + NAD+ <=> 2,3-Dihydroxytoluene + CO2 + NADH + H+ (R05309, EC 1.3.1.-). Catalysed by dihydroxycyclohexadiene carboxylate dehydrogenase: benD.

[Methylcitrate cycle (module M00982, complete in this genome)]
Step 1: Oxaloacetate + Propanoyl-CoA <=> 2-Methylcitrate. 2-Methylcitrate + CoA <=> Propanoyl-CoA + Oxaloacetate + H2O (R00931, EC 2.3.3.5). Catalysed by 2-methylcitrate synthase: WS51_10210.
Step 2: 2-Methylcitrate <=> 2-Methyl-trans-aconitate. 2-Methylcitrate <=> 2-Methyl-trans-aconitate + H2O (R11263, EC 4.2.1.117). Catalysed by 2-methylcitrate dehydratase (2-methyl-trans-aconitate forming): WS51_10205.
Step 3: 2-Methyl-trans-aconitate <=> (Z)-But-2-ene-1,2,3-tricarboxylate (R11264, EC 5.3.3.-). Catalysed by 2-methylaconitate isomerase: WS51_10200.
- Alternative to steps 2-3: 2-Methylcitrate <=> (Z)-But-2-ene-1,2,3-tricarboxylate. 2-Methylcitrate <=> (Z)-But-2-ene-1,2,3-tricarboxylate + H2O (R04424, EC 4.2.1.79). Catalysed by 2-methylcitrate dehydratase: WS51_01400, prpD (WS51_03080).
Step 4: (Z)-But-2-ene-1,2,3-tricarboxylate <=> (2S,3R)-3-Hydroxybutane-1,2,3-tricarboxylate. (2S,3R)-3-Hydroxybutane-1,2,3-tricarboxylate <=> (Z)-But-2-ene-1,2,3-tricarboxylate + H2O (R04425, EC 4.2.1.99). Catalysed by aconitate hydratase 2 / 2-methylisocitrate dehydratase: WS51_26705; aconitate hydratase A / 2-methylisocitrate dehydratase: acnA (WS51_03075).
Step 5: (2S,3R)-3-Hydroxybutane-1,2,3-tricarboxylate <=> Succinate. (2S,3R)-3-Hydroxybutane-1,2,3-tricarboxylate <=> Pyruvate + Succinate (R00409, EC 4.1.3.30). Catalysed by isocitrate/methylisocitrate lyase: WS51_05585, WS51_20575; methylisocitrate lyase: prpB (WS51_10215).
Step 6: Succinate <=> Fumarate. Quinone + Succinate <=> Hydroquinone + Fumarate (R02164, EC 1.3.5.1). Catalysed by succinate dehydrogenase flavoprotein subunit: WS51_03115; succinate dehydrogenase iron-sulfur subunit: sdhB (WS51_03120), sdhB (WS51_27210); succinate dehydrogenase cytochrome b subunit: WS51_03105; succinate dehydrogenase membrane anchor subunit: WS51_03110.
Step 7: Fumarate <=> (S)-Malate. (S)-Malate <=> Fumarate + H2O (R01082, EC 4.2.1.2). Catalysed by fumarate hydratase, class I: WS51_21335; fumarate hydratase, class II: WS51_15695.
Step 8: (S)-Malate <=> Oxaloacetate. (S)-Malate + NAD+ <=> Oxaloacetate + NADH + H+ (R00342, EC 1.1.1.37). Catalysed by malate dehydrogenase: WS51_03095, WS51_28535. Alternatively: (S)-Malate + Quinone <=> Oxaloacetate + Hydroquinone (R00361, EC 1.1.5.4). Catalysed by malate dehydrogenase (quinone): WS51_00615.

[Homoprotocatechuate degradation, homoprotocatechuate => 2-oxohept-3-enedioate (module M00533, complete in this genome)]
Step 1: 3,4-Dihydroxyphenylacetate <=> 2-Hydroxy-5-carboxymethylmuconate semialdehyde. 3,4-Dihydroxyphenylacetate + Oxygen <=> 2-Hydroxy-5-carboxymethylmuconate semialdehyde (R03303, EC 1.13.11.15). Catalysed by 3,4-dihydroxyphenylacetate 2,3-dioxygenase: WS51_04535.
Step 2: 2-Hydroxy-5-carboxymethylmuconate semialdehyde <=> 5-Carboxymethyl-2-hydroxymuconate. 2-Hydroxy-5-carboxymethylmuconate semialdehyde + NAD+ + H2O <=> 5-Carboxymethyl-2-hydroxymuconate + NADH + H+ (R04418, EC 1.2.1.60). Catalysed by 5-carboxymethyl-2-hydroxymuconic-semialdehyde dehydrogenase: WS51_04530.
Step 3: 5-Carboxymethyl-2-hydroxymuconate <=> 5-Carboxy-2-oxohept-3-enedioate (R04379, EC 5.3.3.10). Catalysed by 5-carboxymethyl-2-hydroxymuconate isomerase: WS51_04540.
Step 4: 5-Carboxy-2-oxohept-3-enedioate <=> 2-Hydroxyhepta-2,4-dienedioate. 5-Carboxy-2-oxohept-3-enedioate <=> 2-Hydroxyhepta-2,4-dienedioate + CO2 (R04380, EC 4.1.1.68). Catalysed by 5-oxopent-3-ene-1,2,5-tricarboxylate decarboxylase / 2-hydroxyhepta-2,4-diene-1,7-dioate isomerase: WS51_04520, WS51_04525.
Step 5: 2-Hydroxyhepta-2,4-dienedioate <=> 2-Oxohept-3-enedioate. 2-Oxohept-3-enedioate <=> 2-Hydroxyhepta-2,4-dienedioate (R04134, EC 5.3.3.-). Catalysed by 5-oxopent-3-ene-1,2,5-tricarboxylate decarboxylase / 2-hydroxyhepta-2,4-diene-1,7-dioate isomerase: WS51_04520, WS51_04525.

[Entner-Doudoroff pathway, glucose-6P => glyceraldehyde-3P + pyruvate (module M00008, complete in this genome)]
Step 1: beta-D-Glucose 6-phosphate <=> D-Glucono-1,5-lactone 6-phosphate. Reaction R02736 (WS51_09805, WS51_15040), as in step 1 of module M00004.
Step 2: D-Glucono-1,5-lactone 6-phosphate <=> 6-Phospho-D-gluconate. Reaction R02035 (WS51_15035, WS51_21285, WS51_22000), as in step 2 of module M00004.
Step 3: 6-Phospho-D-gluconate <=> 2-Dehydro-3-deoxy-6-phospho-D-gluconate. 6-Phospho-D-gluconate <=> 2-Dehydro-3-deoxy-6-phospho-D-gluconate + H2O (R02036, EC 4.2.1.12). Catalysed by phosphogluconate dehydratase: WS51_13625.
Step 4: 2-Dehydro-3-deoxy-6-phospho-D-gluconate <=> D-Glyceraldehyde 3-phosphate + Pyruvate (R05605, EC 4.1.2.14). Catalysed by 2-dehydro-3-deoxyphosphogluconate aldolase / (4S)-4-hydroxy-2-oxoglutarate aldolase: WS51_13630.

[Assimilatory sulfate reduction, sulfate => H2S (module M00176, complete in this genome)]
Step 1: Sulfate <=> Adenylyl sulfate. ATP + Sulfate <=> Diphosphate + Adenylyl sulfate (R00529, EC 2.7.7.4). Catalysed by sulfate adenylyltransferase subunit 1: WS51_22625; sulfate adenylyltransferase subunit 2: WS51_22630.
Step 2: Adenylyl sulfate <=> 3'-Phosphoadenylyl sulfate. ATP + Adenylyl sulfate <=> ADP + 3'-Phosphoadenylyl sulfate (R00509, EC 2.7.1.25). Catalysed by adenylylsulfate kinase: WS51_21180.
Step 3: 3'-Phosphoadenylyl sulfate <=> Sulfite. Thioredoxin + 3'-Phosphoadenylyl sulfate <=> Thioredoxin disulfide + Sulfite + Adenosine 3',5'-bisphosphate (R02021, EC 1.8.4.8). Catalysed by phosphoadenosine phosphosulfate reductase: WS51_22635.
Step 4: Sulfite <=> Hydrogen sulfide. Hydrogen sulfide + 3 NADP+ + 3 H2O <=> Sulfite + 3 NADPH + 3 H+ (R00858, EC 1.8.1.2). Catalysed by sulfite reductase (NADPH) flavoprotein alpha-component: WS51_06025; sulfite reductase (NADPH) hemoprotein beta-component: WS51_05985, WS51_22645.

[Catechol ortho-cleavage, catechol => 3-oxoadipate (module M00568, complete in this genome)]
Step 1: Catechol <=> cis,cis-Muconate. Catechol + Oxygen <=> cis,cis-Muconate (R00817, EC 1.13.11.1). Catalysed by catechol 1,2-dioxygenase: WS51_02320, WS51_27245.
Step 2: cis,cis-Muconate <=> (S)-5-Oxo-2,5-dihydrofuran-2-acetate (R06989, EC 5.5.1.1). Catalysed by muconate cycloisomerase: WS51_02325, WS51_27235.
Step 3: (S)-5-Oxo-2,5-dihydrofuran-2-acetate <=> 2-Oxo-2,3-dihydrofuran-5-acetate (R06990, EC 5.3.3.4). Catalysed by muconolactone D-isomerase: WS51_02315, WS51_27240.
Step 4: 2-Oxo-2,3-dihydrofuran-5-acetate <=> 3-Oxoadipate. 2-Oxo-2,3-dihydrofuran-5-acetate + H2O <=> 3-Oxoadipate (R02991, EC 3.1.1.24). Catalysed by 3-oxoadipate enol-lactonase: WS51_00260, WS51_30025.

[Ectoine degradation, ectoine => aspartate (module M00919, complete in this genome)]
Step 1: Ectoine <=> N(alpha)-Acetyl-L-2,4-diaminobutyrate. Ectoine + H2O <=> N(alpha)-Acetyl-L-2,4-diaminobutyrate (R09800, EC 3.5.4.44). Catalysed by ectoine hydrolase: WS51_29690.
Step 2: N(alpha)-Acetyl-L-2,4-diaminobutyrate <=> L-2,4-Diaminobutanoate. N(alpha)-Acetyl-L-2,4-diaminobutyrate + H2O <=> L-2,4-Diaminobutanoate + Acetate (R09801, EC 3.5.1.125). Catalysed by N2-acetyl-L-2,4-diaminobutanoate deacetylase: WS51_29685.
Step 3: L-2,4-Diaminobutanoate <=> L-Aspartate 4-semialdehyde. L-Glutamate + L-Aspartate 4-semialdehyde <=> 2-Oxoglutarate + L-2,4-Diaminobutanoate (R06977, EC 2.6.1.76). Catalysed by L-2,4-diaminobutyrate transaminase: WS51_29670.
Step 4: L-Aspartate 4-semialdehyde <=> L-Aspartate. L-Aspartate 4-semialdehyde + NAD+ + H2O <=> L-Aspartate + NADH + H+ (R09805, EC 1.2.1.-). Catalysed by aspartate-semialdehyde dehydrogenase: WS51_29675.

[Dissimilatory nitrate reduction, nitrate => ammonia (module M00530, complete in this genome)]
Step 1: Nitrate <=> Nitrite. Nitrite + Acceptor + H2O <=> Nitrate + Reduced acceptor (R00798, EC 1.7.99.-). Catalysed by nitrate reductase / nitrite oxidoreductase, alpha subunit: narZ (WS51_26660); nitrate reductase / nitrite oxidoreductase, beta subunit: narH (WS51_26665); nitrate reductase gamma subunit: WS51_26675. Alternatively: Nitrate + Hydroquinone <=> Nitrite + Quinone + H2O (R09497, EC 1.7.5.1). Catalysed by nitrate reductase / nitrite oxidoreductase, alpha subunit: narZ; nitrate reductase / nitrite oxidoreductase, beta subunit: narH; nitrate reductase gamma subunit: WS51_26675.
Step 2: Nitrite <=> Ammonia. Ammonia + 3 NAD+ + 2 H2O <=> Nitrite + 3 NADH + 3 H+ (R00787, EC 1.7.1.15). Catalysed by nitrite reductase (NADH) large subunit: WS51_06035; nitrite reductase (NADH) small subunit: WS51_06030.

[Benzene degradation, benzene => catechol (module M00548, complete in this genome)]
Step 1: Benzene <=> Phenol. Benzene + Oxygen + NADH + H+ <=> Phenol + NAD+ + H2O (R10042, EC 1.14.13.244). Catalysed by phenol/toluene 2-monooxygenase (NADH) P3/A3: WS51_00525; phenol/toluene 2-monooxygenase (NADH) P1/A1: WS51_00515; phenol/toluene 2-monooxygenase (NADH) P2/A2: WS51_00520; phenol/toluene 2-monooxygenase (NADH) P4/A4: WS51_00530; phenol/toluene 2-monooxygenase (NADH) P5/A5: WS51_00535; phenol/toluene 2-monooxygenase (NADH) P0/A0: WS51_00510.
Step 2: Phenol <=> Catechol. Phenol + Oxygen + NADH + H+ <=> Catechol + NAD+ + H2O (R10043, EC 1.14.13.244). Catalysed by phenol/toluene 2-monooxygenase (NADH) P3/A3: WS51_00525; phenol/toluene 2-monooxygenase (NADH) P1/A1: WS51_00515; phenol/toluene 2-monooxygenase (NADH) P2/A2: WS51_00520; phenol/toluene 2-monooxygenase (NADH) P4/A4: WS51_00530; phenol/toluene 2-monooxygenase (NADH) P5/A5: WS51_00535; phenol/toluene 2-monooxygenase (NADH) P0/A0: WS51_00510.

[Anthranilate degradation, anthranilate => catechol (module M00637, complete in this genome)]
Step 1: Anthranilate <=> Catechol. Anthranilate + Oxygen + NADH + H+ <=> Catechol + Ammonia + CO2 + NAD+ (R00823, EC 1.14.12.1). Catalysed by anthranilate 1,2-dioxygenase large subunit: WS51_02340; anthranilate 1,2-dioxygenase small subunit: WS51_02345; anthranilate 1,2-dioxygenase ferredoxin component: WS51_02350; anthranilate 1,2-dioxygenase ferredoxin reductase component: WS51_02355. Alternatively: Anthranilate + Oxygen + NADPH + H+ <=> Catechol + Ammonia + CO2 + NADP+ (R00825, EC 1.14.12.1). Catalysed by anthranilate 1,2-dioxygenase large subunit: WS51_02340; anthranilate 1,2-dioxygenase small subunit: WS51_02345; anthranilate 1,2-dioxygenase ferredoxin component: WS51_02350; anthranilate 1,2-dioxygenase ferredoxin reductase component: WS51_02355.

[Phosphate acetyltransferase-acetate kinase pathway, acetyl-CoA => acetate (module M00579, complete in this genome)]
Step 1: Acetyl-CoA <=> Acetyl phosphate. Acetyl-CoA + Orthophosphate <=> CoA + Acetyl phosphate (R00230, EC 2.3.1.8). Catalysed by phosphate acetyltransferase: WS51_27745.
Step 2: Acetyl phosphate <=> Acetate. ATP + Acetate <=> ADP + Acetyl phosphate (R00315, EC 2.7.2.1). Catalysed by acetate kinase: WS51_27720.

[Reductive pentose phosphate cycle (Calvin cycle) (module M00165, partly present)]
Step 1: CO2 + D-Ribulose 1,5-bisphosphate <=> 3-Phospho-D-glycerate. Reaction R00024. No gene is listed for this step.
Step 2: 3-Phospho-D-glycerate <=> 3-Phospho-D-glyceroyl phosphate. ATP + 3-Phospho-D-glycerate <=> ADP + 3-Phospho-D-glyceroyl phosphate (R01512, EC 2.7.2.3). Catalysed by phosphoglycerate kinase: WS51_23565.
Step 3: 3-Phospho-D-glyceroyl phosphate <=> D-Glyceraldehyde 3-phosphate. D-Glyceraldehyde 3-phosphate + Orthophosphate + NAD+ <=> 3-Phospho-D-glyceroyl phosphate + NADH + H+ (R01061, EC 1.2.1.12). Catalysed by glyceraldehyde 3-phosphate dehydrogenase (phosphorylating): gapA (WS51_13535).
Step 4: D-Glyceraldehyde 3-phosphate <=> Glycerone phosphate (R01015, EC 5.3.1.1). Catalysed by triosephosphate isomerase (TIM): WS51_21640.
Step 5: D-Glyceraldehyde 3-phosphate + Glycerone phosphate <=> D-Fructose 1,6-bisphosphate. D-Fructose 1,6-bisphosphate <=> Glycerone phosphate + D-Glyceraldehyde 3-phosphate (R01068, EC 4.1.2.13). Catalysed by fructose-bisphosphate aldolase, class II: WS51_23555.
Step 6: D-Fructose 1,6-bisphosphate <=> D-Fructose 6-phosphate. D-Fructose 1,6-bisphosphate + H2O <=> D-Fructose 6-phosphate + Orthophosphate (R00762, EC 3.1.3.11). Catalysed by fructose-1,6-bisphosphatase I: WS51_15315.
Step 7: D-Fructose 6-phosphate + D-Glyceraldehyde 3-phosphate <=> D-Erythrose 4-phosphate + D-Xylulose 5-phosphate. Reaction R01067 (WS51_13530), as in step 8 of module M00004.
Step 8: D-Erythrose 4-phosphate + Glycerone phosphate <=> Sedoheptulose 1,7-bisphosphate. Sedoheptulose 1,7-bisphosphate <=> Glycerone phosphate + D-Erythrose 4-phosphate (R01829, EC 4.1.2.13). Catalysed by fructose-bisphosphate aldolase, class II: WS51_23555.
Step 9: From the product of step 7: D-Erythrose 4-phosphate + D-Fructose 6-phosphate <=> Sedoheptulose 7-phosphate + D-Glyceraldehyde 3-phosphate. Reaction R08575 (WS51_22065), as in step 7 of module M00004.
Step 10: From the product of step 8: Sedoheptulose 1,7-bisphosphate <=> Sedoheptulose 7-phosphate. Reaction R01845. No gene is listed for this step.
Step 11: Sedoheptulose 7-phosphate + D-Glyceraldehyde 3-phosphate <=> D-Ribose 5-phosphate + D-Xylulose 5-phosphate. Reaction R01641 (WS51_13530), as in step 6 of module M00004.
Step 12: D-Ribose 5-phosphate <=> D-Ribulose 5-phosphate. Reaction R01056 (WS51_18020), as in step 5 of module M00004.
Step 13: From the product of step 11: D-Xylulose 5-phosphate <=> D-Ribulose 5-phosphate. Reaction R01529 (WS51_13025), as in step 4 of module M00004.
Step 14: D-Ribulose 5-phosphate <=> D-Ribulose 1,5-bisphosphate. Reaction R01523. No gene is listed for this step.

[Reductive citrate cycle (Arnon-Buchanan cycle) (module M00173, partly present)]
Step 1: Acetyl-CoA <=> Pyruvate. Reaction R01196 or R10866. No gene is listed for this step.
Step 2: Pyruvate <=> Phosphoenolpyruvate. ATP + Pyruvate + H2O <=> AMP + Phosphoenolpyruvate + Orthophosphate (R00199, EC 2.7.9.2). Catalysed by pyruvate, water dikinase: WS51_20350, WS51_27495.
Step 3: Phosphoenolpyruvate <=> Oxaloacetate. Orthophosphate + Oxaloacetate <=> H2O + Phosphoenolpyruvate + CO2 (R00345, EC 4.1.1.31). Catalysed by phosphoenolpyruvate carboxylase: WS51_22375.
Step 4: Oxaloacetate <=> (S)-Malate. Reaction R00342 (WS51_03095, WS51_28535), as in step 8 of module M00982.
Step 5: (S)-Malate <=> Fumarate. Reaction R01082 (WS51_21335, WS51_15695), as in step 7 of module M00982.
Step 6: Fumarate <=> Succinate. Reaction R02164 (WS51_03115, sdhB, WS51_03105, WS51_03110), as in step 6 of module M00982.
Step 7: Succinate <=> Succinyl-CoA. ATP + Succinate + CoA <=> ADP + Orthophosphate + Succinyl-CoA (R00405, EC 6.2.1.5). Catalysed by succinyl-CoA synthetase alpha subunit: WS51_23655; succinyl-CoA synthetase beta subunit: sucC (WS51_23660).
Step 8: Succinyl-CoA <=> 2-Oxoglutarate. Reaction R01197. No gene is listed for this step.
Step 9: 2-Oxoglutarate <=> Isocitrate. Isocitrate + NADP+ <=> 2-Oxoglutarate + CO2 + NADPH + H+ (R00267, EC 1.1.1.42). Catalysed by isocitrate dehydrogenase: WS51_23060, WS51_23065.
Step 10: Isocitrate <=> cis-Aconitate. Isocitrate <=> cis-Aconitate + H2O (R01900, EC 4.2.1.3). Catalysed by aconitate hydratase: acnA; aconitate hydratase 2 / 2-methylisocitrate dehydratase: WS51_26705.
Step 11: cis-Aconitate <=> Citrate. Citrate <=> cis-Aconitate + H2O (R01325, EC 4.2.1.3). Catalysed by aconitate hydratase: acnA; aconitate hydratase 2 / 2-methylisocitrate dehydratase: WS51_26705.
Step 12: Citrate <=> (3S)-Citryl-CoA. Reaction R01322. No gene is listed for this step.
Step 13: (3S)-Citryl-CoA <=> Oxaloacetate + Acetyl-CoA. Reaction R00354. No gene is listed for this step.

[Phenylacetate degradation, phenylaxetate => acetyl-CoA/succinyl-CoA (module M00878, partly present)]
Step 1: Phenylacetic acid <=> Phenylacetyl-CoA. ATP + Phenylacetic acid + CoA <=> AMP + Diphosphate + Phenylacetyl-CoA (R02539, EC 6.2.1.30). Catalysed by phenylacetate-CoA ligase: WS51_06155, WS51_13040.
Step 2: Phenylacetyl-CoA <=> 2-(1,2-Epoxy-1,2-dihydrophenyl)acetyl-CoA. Phenylacetyl-CoA + Oxygen + NADPH + H+ <=> 2-(1,2-Epoxy-1,2-dihydrophenyl)acetyl-CoA + H2O + NADP+ (R09838, EC 1.14.13.149). Catalysed by ring-1,2-phenylacetyl-CoA epoxidase subunit PaaA: WS51_12045; ring-1,2-phenylacetyl-CoA epoxidase subunit PaaB: WS51_12040; ring-1,2-phenylacetyl-CoA epoxidase subunit PaaC: WS51_12035; ring-1,2-phenylacetyl-CoA epoxidase subunit PaaD: WS51_12030; ring-1,2-phenylacetyl-CoA epoxidase subunit PaaE: WS51_12025.
Step 3: 2-(1,2-Epoxy-1,2-dihydrophenyl)acetyl-CoA <=> 2-Oxepin-2(3H)-ylideneacetyl-CoA (R09837, EC 5.3.3.18). Catalysed by 2-(1,2-epoxy-1,2-dihydrophenyl)acetyl-CoA isomerase: WS51_13050.
Step 4: 2-Oxepin-2(3H)-ylideneacetyl-CoA <=> 3-Oxo-5,6-dehydrosuberyl-CoA semialdehyde. Reaction R09836. No gene is listed for this step.
Step 5: 3-Oxo-5,6-dehydrosuberyl-CoA semialdehyde <=> 3-Oxo-5,6-dehydrosuberyl-CoA. Reaction R09820. No gene is listed for this step.
Step 6: 3-Oxo-5,6-dehydrosuberyl-CoA <=> 5-Carboxy-2-pentenoyl-CoA. 3-Oxo-5,6-dehydrosuberyl-CoA + CoA <=> 5-Carboxy-2-pentenoyl-CoA + Acetyl-CoA (R09839, EC 2.3.1.223). Catalysed by 2-(1,2-epoxy-1,2-dihydrophenyl)acetyl-CoA isomerase: WS51_13050.
Step 7: 5-Carboxy-2-pentenoyl-CoA <=> (3S)-3-Hydroxyadipyl-CoA. 5-Carboxy-2-pentenoyl-CoA + H2O <=> (3S)-3-Hydroxyadipyl-CoA (R06942, EC 4.2.1.17). Catalysed by enoyl-CoA hydratase: WS51_13065.
Step 8: (3S)-3-Hydroxyadipyl-CoA <=> 3-Oxoadipyl-CoA. (3S)-3-Hydroxyadipyl-CoA + NAD+ <=> 3-Oxoadipyl-CoA + NADH + H+ (R06941, EC 1.1.1.157). Catalysed by 3-hydroxybutyryl-CoA dehydrogenase: WS51_01780, WS51_06160, WS51_26470.
Step 9: 3-Oxoadipyl-CoA <=> Succinyl-CoA. Succinyl-CoA + Acetyl-CoA <=> CoA + 3-Oxoadipyl-CoA (R00829, EC 2.3.1.16, 2.3.1.174). Catalysed by acetyl-CoA acyltransferase: WS51_05750, WS51_05780, WS51_19905, WS51_23970; 3-oxoadipyl-CoA thiolase: WS51_09750, WS51_13055.

[Galacturonate degradation, bacteria, galacturonate => pyruvate + glyceraldehyde-3P (module M00631, partly present)]
Step 1: D-Galacturonate <=> D-Tagaturonate. Reaction R01983. No gene is listed for this step.
Step 2: D-Tagaturonate <=> D-Altronate. D-Altronate + NAD+ <=> D-Tagaturonate + NADH + H+ (R02555, EC 1.1.1.58). Catalysed by tagaturonate reductase: WS51_30165.
Step 3: D-Altronate <=> 2-Dehydro-3-deoxy-D-gluconate. Reaction R01540. No gene is listed for this step.
Step 4: 2-Dehydro-3-deoxy-D-gluconate <=> 2-Dehydro-3-deoxy-6-phospho-D-gluconate. ATP + 2-Dehydro-3-deoxy-D-gluconate <=> ADP + 2-Dehydro-3-deoxy-6-phospho-D-gluconate (R01541, EC 2.7.1.45). Catalysed by 2-dehydro-3-deoxygluconokinase: WS51_19140, WS51_19325.
Step 5: 2-Dehydro-3-deoxy-6-phospho-D-gluconate <=> Pyruvate + D-Glyceraldehyde 3-phosphate. Reaction R05605 (WS51_13630), as in step 4 of module M00008.

[Dimethylsulfoniopropionate (DMSP) degradation, demethylation pathway, DMSP => methanethiol (module M00990, partly present)]
Step 1: S,S-Dimethyl-beta-propiothetin <=> 3-(Methylthio)propanoate. Reaction R10333. No gene is listed for this step.
Step 2: 3-(Methylthio)propanoate <=> 3-(Methylthio)propanoyl-CoA. ATP + 3-(Methylthio)propanoate + CoA <=> AMP + Diphosphate + 3-(Methylthio)propanoyl-CoA (R10820, EC 6.2.1.44). Catalysed by 3-(methylthio)propionyl---CoA ligase: WS51_04805, WS51_19920.
Step 3: 3-(Methylthio)propanoyl-CoA <=> 3-(Methylthio)acryloyl-CoA. 3-(Methylthio)propanoyl-CoA + Acceptor <=> 3-(Methylthio)acryloyl-CoA + Reduced acceptor (R11130, EC 1.3.99.41). Catalysed by 3-(methylsulfanyl)propanoyl-CoA dehydrogenase: WS51_23980, WS51_26455.
Step 4: 3-(Methylthio)acryloyl-CoA <=> Methanethiol + Acetaldehyde. Reaction R10936. No gene is listed for this step.

[Further reactions]
- Acetyl-CoA <=> Malonyl-CoA. ATP + Acetyl-CoA + HCO3- <=> ADP + Orthophosphate + Malonyl-CoA (R00742, EC 6.4.1.2). Catalysed by acetyl-CoA carboxylase, biotin carboxylase subunit: WS51_13375; acetyl-CoA carboxylase carboxyl transferase subunit alpha: WS51_20735; acetyl-CoA carboxylase carboxyl transferase subunit beta: WS51_03235; acetyl-CoA carboxylase biotin carboxyl carrier protein: WS51_13380.
- 3-Hydroxypropionyl-CoA <=> Propenoyl-CoA. 3-Hydroxypropionyl-CoA <=> Propenoyl-CoA + H2O (R03045, EC 4.2.1.17). Catalysed by enoyl-CoA hydratase: WS51_13065.
- Crotonoyl-CoA <=> (S)-3-Hydroxybutanoyl-CoA. (S)-3-Hydroxybutanoyl-CoA <=> Crotonoyl-CoA + H2O (R03026, EC 4.2.1.17). Catalysed by enoyl-CoA hydratase: WS51_13065.
- (S)-3-Hydroxybutanoyl-CoA <=> Acetoacetyl-CoA. (S)-3-Hydroxybutanoyl-CoA + NAD+ <=> Acetoacetyl-CoA + NADH + H+ (R01975, EC 1.1.1.35). Catalysed by 3-hydroxyacyl-CoA dehydrogenase: WS51_19915, WS51_23975, WS51_24750.
- Acetoacetyl-CoA <=> Acetyl-CoA. 2 Acetyl-CoA <=> CoA + Acetoacetyl-CoA (R00238, EC 2.3.1.16, 2.3.1.9). Catalysed by acetyl-CoA C-acetyltransferase: WS51_05750, WS51_05780, WS51_19350, WS51_19905, WS51_24210, WS51_26465, WS51_29905; acetyl-CoA acyltransferase: WS51_05750, WS51_05780, WS51_19905, WS51_23970.
- Acetoacetyl-CoA <=> (R)-3-Hydroxybutanoyl-CoA. (R)-3-Hydroxybutanoyl-CoA + NADP+ <=> Acetoacetyl-CoA + NADPH + H+ (R01977, EC 1.1.1.36). Catalysed by acetoacetyl-CoA reductase: WS51_19345, WS51_24205, WS51_27735.
- Oxaloacetate + Acetyl-CoA <=> Citrate. Citrate + CoA <=> Acetyl-CoA + H2O + Oxaloacetate (R00351, EC 2.3.3.1, 2.3.3.5). Catalysed by citrate synthase: gltA (WS51_03130), WS51_23115; 2-methylcitrate synthase: WS51_10210.
- Isocitrate <=> Oxalosuccinate. Isocitrate + NADP+ <=> Oxalosuccinate + NADPH + H+ (R01899, EC 1.1.1.42). Catalysed by isocitrate dehydrogenase: WS51_23060, WS51_23065.
- Oxalosuccinate <=> 2-Oxoglutarate. Oxalosuccinate <=> 2-Oxoglutarate + CO2 (R00268, EC 1.1.1.42). Catalysed by isocitrate dehydrogenase: WS51_23060, WS51_23065.
- 2-Oxoglutarate <=> L-Glutamate. L-Glutamate + NADP+ + H2O <=> 2-Oxoglutarate + Ammonia + NADPH + H+ (R00248, EC 1.4.1.13, 1.4.1.3). Catalysed by glutamate dehydrogenase (NAD(P)+): WS51_13670; glutamate synthase (NADPH) large chain: WS51_12450; glutamate synthase (NADPH) small chain: gltD (WS51_12455).
- 5-Oxopentanoate <=> Glutarate. 5-Oxopentanoate + NAD+ + H2O <=> Glutarate + NADH + H+ (R02401, EC 1.2.1.20). Catalysed by succinate-semialdehyde dehydrogenase / glutarate-semialdehyde dehydrogenase: gabD (WS51_00900), WS51_05260, gabD (WS51_09725), gabD (WS51_28775).
- Glutarate <=> Glutaryl-CoA. Glutarate + Succinyl-CoA <=> Glutaryl-CoA + Succinate (R13035, EC 2.8.3.-). Catalysed by glutaryl-CoA transferase: WS51_17270.
- Glutaryl-CoA <=> Crotonoyl-CoA. Glutaryl-CoA + Electron-transferring flavoprotein <=> Crotonoyl-CoA + Reduced electron-transferring flavoprotein + CO2 (R02488, EC 1.3.8.6). Catalysed by glutaryl-CoA dehydrogenase: WS51_14345.
- L-Lysine <=> D-Lysine (R00460, EC 5.1.1.10). Catalysed by amino-acid racemase: WS51_21055.
- D-Lysine <=> 6-Amino-2-oxohexanoate (R13034). Catalysed by D-lysine oxidase: WS51_08405, WS51_14515.
- Delta1-Piperideine-2-carboxylate <=> L-Pipecolate. L-Pipecolate + NADP+ <=> Delta1-Piperideine-2-carboxylate + NADPH + H+ (R02203, EC 1.5.1.1, 1.5.1.21). Catalysed by delta1-piperideine-2-carboxylate reductase: WS51_03990; 1-piperideine-2-carboxylate/1-pyrroline-2-carboxylate reductase [NAD(P)H]: WS51_05030.
- L-2-Aminoadipate 6-semialdehyde <=> L-2-Aminoadipate (R13037). Catalysed by L-aminoadipate-semialdehyde dehydrogenase: WS51_09285.
- (R)-2-Hydroxyglutarate <=> 2-Oxoglutarate (R13036, EC 1.1.-.-). Catalysed by (R)-2-hydroxyglutarate dehydrogenase: WS51_29615.
- Glycine <=> L-Serine. 5,10-Methylenetetrahydrofolate + Glycine + H2O <=> Tetrahydrofolate + L-Serine (R00945, EC 2.1.2.1). Catalysed by glycine hydroxymethyltransferase: glyA (WS51_01110), glyA (WS51_08710), glyA (WS51_14290).
- Hydroxypyruvate <=> D-Glycerate. D-Glycerate + NAD+ <=> Hydroxypyruvate + NADH + H+ (R01388, EC 1.1.1.81). Catalysed by glyoxylate/hydroxypyruvate/2-ketogluconate reductase: WS51_15770, WS51_19130; glyoxylate/hydroxypyruvate reductase: WS51_25120, WS51_28760.
